One subsystem of Lactobacillus delbrueckii subsp. sunkii strain JCM 17838 (Tjmoutinho/Lactobacillus), a genome-scale metabolic model of Lactobacillus delbrueckii subsp. allosunkii: 39 reactions and 35 genes.
The model file names no subsystems; reactions are grouped by the subsystem or pathway that their identifiers have in BiGG, VMH, KEGG or MetaCyc, so a group may be only a fragment of its pathway.

- ATP + CMP + H+ <-> ADP + CDP in the cytosol. ATP:CMP phosphotransferase (EC 2.7.4.14, 2.7.4.25), encoded by 1050107_._4_._peg_._771.
- ATP + H+ + dCMP <-> ADP + dCDP in the cytosol. ATP:dCMP phosphotransferase (EC 2.7.4.14, 2.7.4.25), encoded by 1050107_._4_._peg_._771.
- H2O + dCMP -> Phosphate + Deoxycytidine in the cytosol. 2'-Deoxycytidine 5'-monophosphate phosphohydrolase (EC 3.1.3.-, 3.1.3.5), encoded by 1050107_._4_._peg_._1215.
- H2O + H+ + Deoxycytidine -> NH3 + Deoxyuridine in the cytosol. Deoxycytidine aminohydrolase (EC 3.5.4.14, 3.5.4.5), encoded by 1050107_._4_._peg_._1120 or 1050107_._4_._peg_._1261.
- ATP + Deoxyuridine <-> ADP + H+ + dUMP in the cytosol. ATP:deoxyuridine 5'-phosphotransferase (EC 2.7.1.21), encoded by 1050107_._4_._peg_._634.
- 2 H2O + dCTP <-> PPi + NH3 + H+ + dUMP in the cytosol. dCTP aminohydrolase (dUMP-forming) (EC 3.5.4.30), encoded by 1050107_._4_._peg_._1120.
- ATP + H+ + dUMP <-> ADP + dUDP in the cytosol. ATP:dUMP phosphotransferase (EC 2.7.4.4, 2.7.4.9), encoded by 1050107_._4_._peg_._1252.
- H2O + dUMP -> Phosphate + Deoxyuridine in the cytosol. 2'-Deoxyuridine 5'-monophosphate phosphohydrolase (EC 3.1.3.5), encoded by 1050107_._4_._peg_._1215.
- 5-10-Methylenetetrahydrofolate + dUMP -> dTMP + Dihydrofolate in the cytosol. 5,10-Methylenetetrahydrofolate:dUMP C-methyltransferase (EC 2.1.1.45), encoded by 1050107_._4_._peg_._723.
- H2O + dTMP -> Phosphate + Thymidine in the cytosol. Thymidylate 5'-phosphohydrolase (EC 3.1.3.35, 3.1.3.5), encoded by 1050107_._4_._peg_._1215.
- ATP + Thymidine <-> ADP + H+ + dTMP in the cytosol. ATP:thymidine 5'-phosphotransferase (EC 2.7.1.21), encoded by 1050107_._4_._peg_._634.
- ATP + H+ + dTMP <-> ADP + dTDP in the cytosol. ATP:dTMP phosphotransferase (EC 2.7.4.12, 2.7.4.13, 2.7.4.9), encoded by 1050107_._4_._peg_._1438.
- H2O + H+ + dCMP -> NH3 + dUMP in the cytosol. dCMP aminohydrolase (EC 3.5.4.12), encoded by 1050107_._4_._peg_._316.
- PRPP + Orotate -> PPi + H+ + Orotidylic acid in the cytosol. Orotidine-5'-phosphate:diphosphate phospho-alpha-D-ribosyl-transferase (EC 2.4.2.10), encoded by 1050107_._4_._peg_._1366 or 1050107_._4_._peg_._1280.
- H+ + Orotidylic acid -> CO2 + UMP in the cytosol. orotidine-5'-phosphate carboxy-lyase (UMP-forming) (EC 4.1.1.23), encoded by 1050107_._4_._peg_._1365.
- H2O + UMP -> Phosphate + Uridine in the cytosol. Uridine 5'-monophosphate phosphohydrolase (EC 3.1.3.5), encoded by 1050107_._4_._peg_._1215.
- GTP + Uridine <-> GDP + H+ + UMP in the cytosol. GTP:uridine 5'-phosphotransferase (EC 2.7.1.48), encoded by 1050107_._4_._peg_._476 or 1050107_._4_._peg_._477.
- ATP + H+ + UMP <-> ADP + UDP in the cytosol. ATP:UMP phosphotransferase (EC 2.7.4.14, 2.7.4.22, 2.7.4.4), encoded by 1050107_._4_._peg_._390 or 1050107_._4_._peg_._1252.
- ATP + Uridine <-> ADP + H+ + UMP in the cytosol. ATP:uridine 5'-phosphotransferase (EC 2.7.1.48), encoded by 1050107_._4_._peg_._476 or 1050107_._4_._peg_._477.
- ITP + Uridine <-> H+ + IDP + UMP in the cytosol. ITP:uridine 5'-phosphotransferase (EC 2.7.1.48), encoded by 1050107_._4_._peg_._476 or 1050107_._4_._peg_._477.
- ITP + Cytidine <-> CMP + H+ + IDP in the cytosol. ITP:cytidine 5'-phosphotransferase (EC 2.7.1.48), encoded by 1050107_._4_._peg_._771.
- H2O + S-Dihydroorotate <-> H+ + N-Carbamoyl-L-aspartate in the cytosol. (S)-Dihydroorotate amidohydrolase (EC 3.5.2.3), encoded by 1050107_._4_._peg_._918.
- H2O + 2',3'-Cyclic CMP -> H+ + 3'-CMP in the cytosol. 2',3'-Cyclic CMP 3'-nucleotidohydrolase (EC 3.1.4.16), encoded by 1050107_._4_._peg_._749.
- H2O + CMP -> Phosphate + Cytidine in the cytosol. Cytidine-5'-monophosphate phosphohydrolase (EC 3.1.3.5, 3.1.3.91), encoded by 1050107_._4_._peg_._1215.
- GTP + Cytidine <-> GDP + CMP + H+ in the cytosol. GTP:cytidine 5'-phosphotransferase (EC 2.7.1.-, 2.7.1.48), encoded by 1050107_._4_._peg_._476 or 1050107_._4_._peg_._477.
- ATP + Cytidine <-> ADP + CMP + H+ in the cytosol. ATP:cytidine 5'-phosphotransferase (EC 2.7.1.-, 2.7.1.213, 2.7.1.48), encoded by 1050107_._4_._peg_._476 or 1050107_._4_._peg_._477.
- UTP + Cytidine <-> UDP + CMP + H+ in the cytosol. UTP:cytidine 5'-phosphotransferase (EC 2.7.1.48), encoded by 1050107_._4_._peg_._476 or 1050107_._4_._peg_._477.
- H2O + H+ + Cytidine -> NH3 + Uridine in the cytosol. Cytidine aminohydrolase (EC 3.5.4.5), encoded by 1050107_._4_._peg_._1120 or 1050107_._4_._peg_._1261.
- H2O + 2',3'-Cyclic UMP -> H+ + 3'-UMP in the cytosol. 2',3'-Cyclic UMP 3'-nucleotidohydrolase (EC 3.1.4.16), encoded by 1050107_._4_._peg_._749.
- Uracil + ribose-5-phosphate -> H2O + Pseudouridine 5'-phosphate in the cytosol. uracil hydro-lyase (adding D-ribose 5-phosphate;pseudouridine-5'-phosphate-forming) (EC 3.2.-.-, 4.2.1.70), encoded by 1050107_._4_._peg_._660 and 1050107_._4_._peg_._768 and 1050107_._4_._peg_._899.
- Uracil + PRPP -> PPi + H+ + UMP in the cytosol. UMP:diphosphate phospho-alpha-D-ribosyltransferase (EC 2.4.2.9), encoded by 1050107_._4_._peg_._1445 and 1050107_._4_._peg_._638.
- H2O + ATP + L-Glutamine + UTP -> ADP + Phosphate + L-Glutamate + CTP + 2 H+ in the cytosol. UTP:L-glutamine amido-ligase (ADP-forming) (EC 6.3.4.2), encoded by 1050107_._4_._peg_._331 or 1050107_._4_._peg_._784.
- CTP + trdrd -> H2O + dCTP + trdox in the cytosol. 2'-Deoxyuridine 5'-triphosphate:oxydized-thioredoxin 2'-oxidoreductase (EC 1.17.4.2), encoded by 1050107_._4_._peg_._227.
- NADPH + H+ + trdox <-> NADP + trdrd in the cytosol. NADPH:oxidized-thioredoxin oxidoreductase (EC 1.6.4.5, 1.8.1.9), encoded by 1050107_._4_._peg_._1394 or 1050107_._4_._peg_._564.
- UTP + trdrd -> H2O + dUTP + trdox in the cytosol. 2'-Deoxyuridine 5'-triphosphate:oxydized-thioredoxin 2'-oxidoreductase (EC 1.17.4.2), encoded by 1050107_._4_._peg_._227.
- H2O + dUTP -> PPi + 2 H+ + dUMP in the cytosol. dUTP nucleotidohydrolase (EC 3.6.1.19, 3.6.1.23), encoded by 1050107_._4_._peg_._1527 or 1050107_._4_._peg_._539.
- ATP + NH3 + UTP <-> ADP + Phosphate + CTP + 2 H+ in the cytosol. UTP:ammonia ligase(ADP-forming) (EC 6.3.4.2), encoded by 1050107_._4_._peg_._331 or 1050107_._4_._peg_._784.
- H2O + 2 ATP + L-Glutamine + H2CO3 -> 2 ADP + Phosphate + L-Glutamate + 2 H+ + Carbamoylphosphate in the cytosol. hydrogen-carbonate:L-glutamine amido-ligase (ADP-forming, carbamate-phosphorylating) (EC 6.3.5.5), encoded by (1050107_._4_._peg_._1004 or 1050107_._4_._peg_._442 or 1050107_._4_._peg_._901) and (1050107_._4_._peg_._1005 or 1050107_._4_._peg_._900).
- L-Aspartate + Carbamoylphosphate -> Phosphate + H+ + N-Carbamoyl-L-aspartate in the cytosol. Carbamoyl-phosphate:L-aspartate carbamoyltransferase (EC 2.1.3.2), encoded by 1050107_._4_._peg_._917.

Genes: 1050107_._4_._peg_._771, 1050107_._4_._peg_._1215, 1050107_._4_._peg_._227, 1050107_._4_._peg_._1365, 1050107_._4_._peg_._316, 1050107_._4_._peg_._1366, 1050107_._4_._peg_._1280, 1050107_._4_._peg_._918, 1050107_._4_._peg_._476, 1050107_._4_._peg_._477, 1050107_._4_._peg_._749, 1050107_._4_._peg_._634, 1050107_._4_._peg_._660, 1050107_._4_._peg_._768, 1050107_._4_._peg_._899, 1050107_._4_._peg_._1445, 1050107_._4_._peg_._638, 1050107_._4_._peg_._331, 1050107_._4_._peg_._784, 1050107_._4_._peg_._917, 1050107_._4_._peg_._1004, 1050107_._4_._peg_._442, 1050107_._4_._peg_._901, 1050107_._4_._peg_._1005, 1050107_._4_._peg_._900, 1050107_._4_._peg_._1120, 1050107_._4_._peg_._1252, 1050107_._4_._peg_._1261, 1050107_._4_._peg_._390, 1050107_._4_._peg_._1527, 1050107_._4_._peg_._539, 1050107_._4_._peg_._1438, 1050107_._4_._peg_._1394, 1050107_._4_._peg_._564, 1050107_._4_._peg_._723

Subsystem: Pyrimidine metabolism